Transport [c, ce] in Saccharomyces cerevisiae S288C
Subsystem of Model Exported from COBRA Toolbox (hongzhonglu/yeast_GEM_multi_omics_analysis), a genome-scale metabolic model of Saccharomyces cerevisiae S288C. It holds 33 reactions and 7 genes.

- ergosterol (s_0665) <=> ergosterol (s_0666) in the cytoplasm. ergosterol transport, encoded by PDR11 [YIL013C] or AUS1 [YOR011W].
- fecosterol (s_0699) <=> fecosterol (s_0700) in the cytoplasm. fecosterol transport, encoded by PDR11 [YIL013C] or AUS1 [YOR011W].
- (1->3)-beta-D-glucan (s_0001) <=> (1->3)-beta-D-glucan (s_0002) in the cytoplasm. (1->3)-beta-D-glucan transport, no gene assigned.
- choline (s_0511) <=> choline (s_0512) in the cytoplasm. choline transport, encoded by HNM1 [YGL077C] or PNS1 [YOR161C].
- zymosterol (s_1568) <=> zymosterol (s_1569) in the cytoplasm. zymosterol transport, encoded by PDR11 [YIL013C] or AUS1 [YOR011W].
- ATP (s_0434) <=> ATP (s_2856) in the cytoplasm. ATP transport, cytoplasm-cell envelope, no gene assigned.
- ADP (s_0394) <=> ADP (s_3324) in the cytoplasm. ADP transport, cytoplasm-cell envelope, no gene assigned.
- H+ (s_0794) <=> H+ (s_0793) in the cytoplasm. H+ transport, cytoplasm-cell envelope, no gene assigned.
- H2O (s_0803) <=> H2O (s_3449) in the cytoplasm. H2O transport, cytoplasm-cell envelope, encoded by AQY2 [YLL052C] or YLL053C or AQY1 [YPR192W].
- palmitate (s_3463) <=> palmitate (s_1286) in the cytoplasm. palmitate transport, cell envelope-cytoplasm, no gene assigned.
- palmitoleate (s_3451) <=> palmitoleate (s_1293) in the cytoplasm. palmitoleate transport, cell envelope-cytoplasm, no gene assigned.
- stearate (s_3464) <=> stearate (s_1449) in the cytoplasm. stearate transport, cell envelope-cytoplasm, no gene assigned.
- oleate (s_3459) <=> oleate (s_1260) in the cytoplasm. oleate transport, cell envelope-cytoplasm, no gene assigned.
- icosanoyl-CoA (s_2861) <=> icosanoyl-CoA (s_2878) in the cytoplasm. icosanoyl-CoA transport, cell envelope-cytoplasm, no gene assigned.
- docosanoyl-CoA (s_2863) <=> docosanoyl-CoA (s_2880) in the cytoplasm. docosanoyl-CoA transport, cell envelope-cytoplasm, no gene assigned.
- tetracosanoyl-CoA (s_2865) <=> tetracosanoyl-CoA (s_1479) in the cytoplasm. tetracosanoyl-CoA transport, cell envelope-cytoplasm, no gene assigned.
- hexacosanoyl-CoA (s_2867) <=> hexacosanoyl-CoA (s_0816) in the cytoplasm. hexacosanoyl-CoA transport, cell envelope-cytoplasm, no gene assigned.
- 1-phosphatidyl-1D-myo-inositol 4,5-bisphosphate (1-16:0, 2-16:1) (s_3408) <=> 1-phosphatidyl-1D-myo-inositol 4,5-bisphosphate (1-16:0, 2-16:1) (s_3496) in the cytoplasm. 1-phosphatidyl-1D-myo-inositol 4,5-bisphosphate (1-16:0, 2-16:1) transport, cell envelope-cytoplasm, no gene assigned.
- 1-phosphatidyl-1D-myo-inositol 4,5-bisphosphate (1-16:1, 2-16:1) (s_3409) <=> 1-phosphatidyl-1D-myo-inositol 4,5-bisphosphate (1-16:1, 2-16:1) (s_3499) in the cytoplasm. 1-phosphatidyl-1D-myo-inositol 4,5-bisphosphate (1-16:1, 2-16:1) transport, cell envelope-cytoplasm, no gene assigned.
- 1-phosphatidyl-1D-myo-inositol 4,5-bisphosphate (1-18:0, 2-16:1) (s_3410) <=> 1-phosphatidyl-1D-myo-inositol 4,5-bisphosphate (1-18:0, 2-16:1) (s_3501) in the cytoplasm. 1-phosphatidyl-1D-myo-inositol 4,5-bisphosphate (1-18:0, 2-16:1) transport, cell envelope-cytoplasm, no gene assigned.
- 1-phosphatidyl-1D-myo-inositol 4,5-bisphosphate (1-18:1, 2-16:1) (s_3411) <=> 1-phosphatidyl-1D-myo-inositol 4,5-bisphosphate (1-18:1, 2-16:1) (s_3503) in the cytoplasm. 1-phosphatidyl-1D-myo-inositol 4,5-bisphosphate (1-18:1, 2-16:1) transport, cell envelope-cytoplasm, no gene assigned.
- 1-phosphatidyl-1D-myo-inositol 4,5-bisphosphate (1-16:0, 2-18:1) (s_3412) <=> 1-phosphatidyl-1D-myo-inositol 4,5-bisphosphate (1-16:0, 2-18:1) (s_3505) in the cytoplasm. 1-phosphatidyl-1D-myo-inositol 4,5-bisphosphate (1-16:0, 2-18:1) transport, cell envelope-cytoplasm, no gene assigned.
- 1-phosphatidyl-1D-myo-inositol 4,5-bisphosphate (1-16:1, 2-18:1) (s_3413) <=> 1-phosphatidyl-1D-myo-inositol 4,5-bisphosphate (1-16:1, 2-18:1) (s_3507) in the cytoplasm. 1-phosphatidyl-1D-myo-inositol 4,5-bisphosphate (1-16:1, 2-18:1) transport, cell envelope-cytoplasm, no gene assigned.
- 1-phosphatidyl-1D-myo-inositol 4,5-bisphosphate (1-18:0, 2-18:1) (s_3414) <=> 1-phosphatidyl-1D-myo-inositol 4,5-bisphosphate (1-18:0, 2-18:1) (s_3509) in the cytoplasm. 1-phosphatidyl-1D-myo-inositol 4,5-bisphosphate (1-18:0, 2-18:1) transport, cell envelope-cytoplasm, no gene assigned.
- 1-phosphatidyl-1D-myo-inositol 4,5-bisphosphate (1-18:1, 2-18:1) (s_3415) <=> 1-phosphatidyl-1D-myo-inositol 4,5-bisphosphate (1-18:1, 2-18:1) (s_3511) in the cytoplasm. 1-phosphatidyl-1D-myo-inositol 4,5-bisphosphate (1-18:1, 2-18:1) transport, cell envelope-cytoplasm, no gene assigned.
- 1-phosphatidyl-1D-myo-inositol 4-phosphate (1-16:0, 2-16:1) (s_3325) <=> 1-phosphatidyl-1D-myo-inositol 4-phosphate (1-16:0, 2-16:1) (s_3576) in the cytoplasm. 1-phosphatidyl-1D-myo-inositol 4-phosphate (1-16:0, 2-16:1) transport, cell envelope-cytoplasm, no gene assigned.
- 1-phosphatidyl-1D-myo-inositol 4-phosphate (1-16:1, 2-16:1) (s_3327) <=> 1-phosphatidyl-1D-myo-inositol 4-phosphate (1-16:1, 2-16:1) (s_3577) in the cytoplasm. 1-phosphatidyl-1D-myo-inositol 4-phosphate (1-16:1, 2-16:1) transport, cell envelope-cytoplasm, no gene assigned.
- 1-phosphatidyl-1D-myo-inositol 4-phosphate (1-18:0, 2-16:1) (s_3329) <=> 1-phosphatidyl-1D-myo-inositol 4-phosphate (1-18:0, 2-16:1) (s_3578) in the cytoplasm. 1-phosphatidyl-1D-myo-inositol 4-phosphate (1-18:0, 2-16:1) transport, cell envelope-cytoplasm, no gene assigned.
- 1-phosphatidyl-1D-myo-inositol 4-phosphate (1-18:1, 2-16:1) (s_3331) <=> 1-phosphatidyl-1D-myo-inositol 4-phosphate (1-18:1, 2-16:1) (s_3579) in the cytoplasm. 1-phosphatidyl-1D-myo-inositol 4-phosphate (1-18:1, 2-16:1) transport, cell envelope-cytoplasm, no gene assigned.
- 1-phosphatidyl-1D-myo-inositol 4-phosphate (1-16:0, 2-18:1) (s_3333) <=> 1-phosphatidyl-1D-myo-inositol 4-phosphate (1-16:0, 2-18:1) (s_3580) in the cytoplasm. 1-phosphatidyl-1D-myo-inositol 4-phosphate (1-16:0, 2-18:1) transport, cell envelope-cytoplasm, no gene assigned.
- 1-phosphatidyl-1D-myo-inositol 4-phosphate (1-16:1, 2-18:1) (s_3335) <=> 1-phosphatidyl-1D-myo-inositol 4-phosphate (1-16:1, 2-18:1) (s_3581) in the cytoplasm. 1-phosphatidyl-1D-myo-inositol 4-phosphate (1-16:1, 2-18:1) transport, cell envelope-cytoplasm, no gene assigned.
- 1-phosphatidyl-1D-myo-inositol 4-phosphate (1-18:0, 2-18:1) (s_3337) <=> 1-phosphatidyl-1D-myo-inositol 4-phosphate (1-18:0, 2-18:1) (s_3582) in the cytoplasm. 1-phosphatidyl-1D-myo-inositol 4-phosphate (1-18:0, 2-18:1) transport, cell envelope-cytoplasm, no gene assigned.
- 1-phosphatidyl-1D-myo-inositol 4-phosphate (1-18:1, 2-18:1) (s_3339) <=> 1-phosphatidyl-1D-myo-inositol 4-phosphate (1-18:1, 2-18:1) (s_3583) in the cytoplasm. 1-phosphatidyl-1D-myo-inositol 4-phosphate (1-18:1, 2-18:1) transport, cell envelope-cytoplasm, no gene assigned.

Genes: PDR11, AUS1, HNM1, PNS1, AQY2, YLL053C, AQY1